One subsystem of Path2Models BMID000000142258, a genome-scale metabolic model of Thermoanaerobacterium thermosaccharolyticum M0795: 42 reactions and 44 genes.
The model assigns no subsystems; reactions are grouped by the KEGG pathway of their KEGG reaction, so a group may be only a fragment of its pathway. Arrows are two-way because the pipeline did not curate directions.

1. GDP-L-fucose:NADP+ 4-oxidoreductase (3,5-epimerizing), EC 1.1.1.271
   H(+) + GDP-4-dehydro-6-deoxy-alpha-D-mannose(2-) + NADPH <-> GDP-beta-L-fucose(2-) + NADP(+)  (intracellular)
   Genes: Thethe_00868
   KEGG R05692

2. UDP-N-acetylmuramate:NADP+ oxidoreductase, EC 1.1.1.158
   H(+) + UDP-N-acetyl-3-O-(1-carboxylatovinyl)-alpha-D-glucosamine + NADPH <-> NADP(+) + UDP-N-acetyl-alpha-D-muramate  (intracellular)
   Genes: Thethe_00728
   KEGG R03192

3. UDP-N-acetylmuramate:NADP+ oxidoreductase, EC 1.1.1.158
   H(+) + NADH(2-) + UDP-N-acetyl-3-O-(1-carboxylatovinyl)-alpha-D-glucosamine <-> UDP-N-acetyl-alpha-D-muramate + NAD(+)  (intracellular)
   Genes: Thethe_00728
   KEGG R03191

4. UDP-glucose:NAD+ 6-oxidoreductase, EC 1.1.1.22
   H2O + UDP-D-glucose(2-) + 2 NAD(+) <-> 3 H(+) + 2 NADH(2-) + UDP-alpha-D-glucuronate(3-)  (intracellular)
   Genes: Thethe_00869
   KEGG R00286

5. GDP-mannose 4,6-hydro-lyase (GDP-4-dehydro-6-deoxy-D-mannose-forming), EC 4.2.1.47
   H2O + GDP-4-dehydro-6-deoxy-alpha-D-mannose(2-) <-> GDP-alpha-D-mannose  (intracellular)
   Genes: Thethe_00866
   KEGG R00888

6. GTP:alpha-D-mannose-1-phosphate guanylyltransferase, EC 2.7.7.13
   H(+) + GTP + alpha-D-mannose 1-phosphate(2-) <-> diphosphate(3-) + GDP-alpha-D-mannose  (intracellular)
   Genes: Thethe_00059 or Thethe_00569
   KEGG R00885

7. GDP:D-mannose-1-phosphate guanylyltransferase, EC 2.7.7.22
   H(+) + GDP-alpha-D-mannose + phosphate <-> H(+) + GDP(2-) + alpha-D-mannose 1-phosphate(2-)  (intracellular)
   Genes: Thethe_00059 or Thethe_00569
   KEGG R00883

8. D-mannose 6-phosphate 1,6-phosphomutase, EC 5.4.2.8
   alpha-D-mannose 1-phosphate(2-) <-> D-mannopyranose 6-phosphate(2-)  (intracellular)
   Genes: Thethe_00569 or Thethe_00968
   KEGG R01818

9. Protein-N(pai)-phosphohistidine:sugar N(pai)-phosphotransferase, EC 2.7.1.69
   2 H(+) + D-mannopyranose 6-phosphate(2-) + Protein histidine <-> D-mannopyranose + Protein N(pi)-phospho-L-histidine  (intracellular)
   Genes: Thethe_01739 or Thethe_01740 or Thethe_01741 or Thethe_01742
   KEGG R02630

10. Protein-N(pai)-phosphohistidine:sugar N(pai)-phosphotransferase, EC 2.7.1.69
   2 H(+) + alpha-D-glucose 6-phosphate(2-) + Protein histidine <-> D-glucopyranose + Protein N(pi)-phospho-L-histidine  (intracellular)
   Genes: Thethe_02310 or Thethe_02400
   KEGG R02738

11. Protein-N(pai)-phosphohistidine:sugar N(pai)-phosphotransferase, EC 2.7.1.69
   2 H(+) + N-acetyl-beta-muramate 6-phosphate + Protein histidine <-> N-acetylmuramate + Protein N(pi)-phospho-L-histidine  (intracellular)
   Genes: Thethe_02310 or Thethe_02400
   KEGG R08559

12. Protein-N(pai)-phosphohistidine:sugar N(pai)-phosphotransferase, EC 2.7.1.69
   2 H(+) + N-acetyl-D-glucosamine 6-phosphate + Protein histidine <-> N-acetyl-D-glucosamine + Protein N(pi)-phospho-L-histidine  (intracellular)
   Genes: Thethe_02311
   KEGG R05199

13. ATP:D-mannose 6-phosphotransferase, EC 2.7.1.1, 2.7.1.7
   H(+) + D-mannopyranose 6-phosphate(2-) + ADP <-> D-mannopyranose + ATP  (intracellular)
   Genes: Thethe_01739 or Thethe_01740 or Thethe_01741 or Thethe_01742
   KEGG R01326

14. D-mannose-6-phosphate aldose-ketose-isomerase, EC 5.3.1.8
   beta-D-fructofuranose 6-phosphate(2-) <-> D-mannopyranose 6-phosphate(2-)  (intracellular)
   Genes: Thethe_02026
   KEGG R00772, R01819

15. UTP:alpha-D-glucose-1-phosphate uridylyltransferase, EC 2.7.7.9
   H(+) + diphosphate(3-) + UDP-D-glucose(2-) <-> H(+) + UTP (3-) + alpha-D-glucose 1-phosphate(2-)  (intracellular)
   Genes: Thethe_00973
   KEGG R00289

16. alpha-D-Glucose 1-phosphate 1,6-phosphomutase, EC 5.4.2.10, 5.4.2.2, 5.4.2.5, 5.4.2.6, 5.4.2.8
   alpha-D-glucose 6-phosphate(2-) <-> alpha-D-glucose 1-phosphate(2-)  (intracellular)
   Genes: Thethe_00968
   KEGG R00959

17. UDP-glucose:alpha-D-galactose-1-phosphate uridylyltransferase, EC 2.7.7.12
   alpha-D-galactose 1-phosphate(2-) + UDP-D-glucose(2-) <-> alpha-D-glucose 1-phosphate(2-) + UDP-alpha-D-galactose  (intracellular)
   Genes: Thethe_00670 or Thethe_02469
   KEGG R00955

18. UDP-glucose 4-epimerase, EC 5.1.3.2
   UDP-D-glucose(2-) <-> UDP-alpha-D-galactose  (intracellular)
   Genes: Thethe_00672
   KEGG R00291

19. UTP:alpha-D-galactose-1-phosphate uridylyltransferase, EC 2.7.7.10
   H(+) + diphosphate(3-) + UDP-alpha-D-galactose <-> H(+) + UTP (3-) + alpha-D-galactose 1-phosphate(2-)  (intracellular)
   Genes: Thethe_00670 or Thethe_02469
   KEGG R00502

20. ATP:D-galactose 1-phosphotransferase, EC 2.7.1.6
   H(+) + alpha-D-galactose 1-phosphate(2-) + ADP <-> ATP + D-galactopyranose  (intracellular)
   Genes: Thethe_00671
   KEGG R01092

21. UTP:N-acetyl-alpha-D-glucosamine-1-phosphate uridylyltransferase, EC 2.7.7.23
   H(+) + diphosphate(3-) + UDP-N-acetyl-alpha-D-glucosamine(2-) <-> H(+) + UTP (3-) + N-acetyl-alpha-D-glucosamine 1-phosphate(2-)  (intracellular)
   Genes: Thethe_00176
   KEGG R00416

22. Acetyl-CoA:D-glucosamine-1-phosphate N-acetyltransferase, EC 2.3.1.157
   H(+) + CoA + N-acetyl-alpha-D-glucosamine 1-phosphate(2-) <-> acetyl-CoA(4-) + alpha-D-glucosamine 1-phosphate(1-)  (intracellular)
   Genes: Thethe_00176
   KEGG R05332

23. acetyl-CoA:D-glucosamine-6-phosphate N-acetyltransferase, EC 2.3.1.4
   H(+) + CoA + N-acetyl-D-glucosamine 6-phosphate <-> acetyl-CoA(4-) + 2-ammonio-2-deoxy-D-glucopyranose 6-phosphate(1-)  (intracellular)
   Genes: Thethe_02000 or Thethe_02290
   KEGG R02058

24. L-glutamine:D-fructose-6-phosphate isomerase (deaminating), EC 2.6.1.16
   L-glutamine zwitterion + beta-D-fructofuranose 6-phosphate(2-) <-> 2-ammonio-2-deoxy-D-glucopyranose 6-phosphate(1-) + L-glutamate  (intracellular)
   Genes: Thethe_00491 or Thethe_01621 or Thethe_02010
   KEGG R00768

25. D-glucosamine-6-phosphate aminohydrolase (ketol isomerizing), EC 3.5.99.6
   H2O + 2-ammonio-2-deoxy-D-glucopyranose 6-phosphate(1-) <-> NH4(+) + beta-D-fructofuranose 6-phosphate(2-)  (intracellular)
   Genes: Thethe_01621 or Thethe_02010 or Thethe_00491
   KEGG R00765

26. alpha-D-Glucose 6-phosphate ketol-isomerase, EC 5.3.1.9
   beta-D-fructofuranose 6-phosphate(2-) <-> alpha-D-glucose 6-phosphate(2-)  (intracellular)
   Genes: Thethe_00781
   KEGG R02740

27. ATP:alpha-D-glucose 6-phosphotransferase, EC 2.7.1.1, 2.7.1.2
   H(+) + alpha-D-glucose 6-phosphate(2-) + ADP <-> ATP + alpha-D-glucose  (intracellular)
   Genes: Thethe_00073 or Thethe_00638 or Thethe_01906
   KEGG R01786

28. Polyphosphate:D-glucose 6-phosphotransferase, EC 2.7.1.63
   an oligophosphate + alpha-D-glucose <-> an oligophosphate + alpha-D-glucose 6-phosphate(2-)  (intracellular)
   Genes: Thethe_00073 or Thethe_00638 or Thethe_01906
   KEGG R02189

29. ATP:D-fructose 6-phosphotransferase, EC 2.7.1.1, 2.7.1.4
   H(+) + ADP + beta-D-fructofuranose 6-phosphate(2-) <-> beta-D-fructofuranose + ATP  (intracellular)
   Genes: Thethe_00437 or Thethe_01930
   KEGG R00760, R00867

30. N-Acetyl-D-glucosamine-6-phosphate amidohydrolase, EC 3.5.1.25
   H2O + N-acetyl-D-glucosamine 6-phosphate <-> acetate + 2-ammonio-2-deoxy-D-glucopyranose 6-phosphate(1-)  (intracellular)
   Genes: Thethe_02000 or Thethe_02290
   KEGG R02059

31. D-Glucosamine 1-phosphate 1,6-phosphomutase, EC 5.4.2.10, 5.4.2.2
   alpha-D-glucosamine 1-phosphate(1-) <-> 2-ammonio-2-deoxy-D-glucopyranose 6-phosphate(1-)  (intracellular)
   Genes: Thethe_00490
   KEGG R02060

32. CTP:N-acetylneuraminate cytidylyltransferase, EC 2.7.7.43
   H(+) + diphosphate(3-) + CMP-N-acetyl-beta-neuraminate <-> N-acetylneuraminate + CTP(3-)  (intracellular)
   Genes: Thethe_00854
   KEGG R01117

33. phosphoenolpyruvate:N-acetyl-D-mannosamine C-(1-carboxyvinyl)transferase (phosphate-hydrolysing, 2-carboxy-2-oxoethyl-forming), EC 2.5.1.56, 4.1.3.19
   H2O + N-acetyl-alpha-D-mannosamine + phosphoenolpyruvate <-> N-acetylneuraminate + phosphate  (intracellular)
   Genes: Thethe_00855
   KEGG R01804

34. CTP:N-glycoloylneuraminate cytidylyltransferase, EC 2.7.7.43
   H(+) + diphosphate(3-) + CMP-N-glycoloyl-beta-neuraminate(2-) <-> N-glycoloylneuraminate + CTP(3-)  (intracellular)
   Genes: Thethe_00854
   KEGG R04215

35. UDP-N-acetyl-D-glucosamine 2-epimerase, EC 3.2.1.-, 3.2.1.183, 5.1.3.14
   H2O + UDP-N-acetyl-alpha-D-glucosamine(2-) <-> H(+) + UDP + N-acetyl-alpha-D-mannosamine  (intracellular)
   Genes: Thethe_02578
   KEGG R00414

36. UDP-N-acetyl-D-glucosamine 2-epimerase, EC 5.1.3.14
   UDP-N-acetyl-alpha-D-glucosamine(2-) <-> UDP-N-acetyl-alpha-D-mannosamine  (intracellular)
   Genes: Thethe_02578
   KEGG R00420

37. Phosphoenolpyruvate:UDP-N-acetyl-D-glucosamine 1-carboxyvinyl-transferase, EC 2.5.1.7
   UDP-N-acetyl-alpha-D-glucosamine(2-) + phosphoenolpyruvate <-> UDP-N-acetyl-3-O-(1-carboxylatovinyl)-alpha-D-glucosamine + phosphate  (intracellular)
   Genes: Thethe_01775 or Thethe_02576 or Thethe_02712
   KEGG R00660

38. N-Acetyl-D-glucosamine 6-phosphate 2-epimerase, EC 5.1.3.9
   N-acetyl-D-glucosamine 6-phosphate <-> N-acetyl-D-mannosamine-6-phosphate  (intracellular)
   Genes: Thethe_01908
   KEGG R02087

39. phosphoenolpyruvate:N-acetyl-D-mannosamine-6-phosphate C-(1-carboxyvinyl)transferase (phosphate-hydrolysing, 2-carboxy-2-oxoethyl-forming), EC 2.5.1.56, 2.5.1.57
   N-acetyl-D-mannosamine-6-phosphate + H2O + phosphoenolpyruvate <-> N-acetylneuraminate-9-phosphate + phosphate  (intracellular)
   Genes: Thethe_00855
   KEGG R04435

40. N-acetylmuramate 6-phosphate hydro-lyase (N-acetyl-D-glucosamine 6-phosphate forming), EC 4.2.1.126
   (R)-lactate + N-acetyl-D-glucosamine 6-phosphate <-> N-acetyl-beta-muramate 6-phosphate + H2O  (intracellular)
   Genes: Thethe_02397
   KEGG R08555

41. D-xylose xylohydrolase, EC 3.2.1.37
   H2O + 1,4-beta-D-Xylan <-> D-xylose + 1,4-beta-D-Xylan  (intracellular)
   Genes: Thethe_00943
   KEGG R01433, R06203

42. alpha-L-arabinan arabinofuranohydrolase, EC 3.2.1.55
   H2O + Arabinan <-> L-arabinopyranose + Arabinan  (intracellular)
   Genes: Thethe_00653 or Thethe_00657
   KEGG R01762

Genes: Thethe_02310, Thethe_02400, Thethe_00781, Thethe_00968, Thethe_00073, Thethe_00638, Thethe_01906, Thethe_00973, Thethe_00869, Thethe_01739, Thethe_01740, Thethe_01741, Thethe_01742, Thethe_00437, Thethe_01930, Thethe_02026, Thethe_00569, Thethe_00868, Thethe_00866, Thethe_00059, Thethe_00672, Thethe_00670, Thethe_02469, Thethe_00671, Thethe_00491, Thethe_01621, Thethe_02010, Thethe_00943, Thethe_00176, Thethe_02578, Thethe_00854, Thethe_02000, Thethe_02290, Thethe_00490, Thethe_01775, Thethe_02576, Thethe_02712, Thethe_00728, Thethe_00855, Thethe_01908, Thethe_02397, Thethe_02311, Thethe_00653, Thethe_00657

Subsystem: Amino sugar and nucleotide sugar metabolism